One subsystem of iteration2_140601_ijo1366_netrxn_irreversible (dmccloskey/SBaaS), a genome-scale metabolic model of Escherichia coli str. K-12 substr. MG1655: 11 reactions and 11 genes.

1. alanine racemase, EC 5.1.1.1
   L-Alanine → D-Alanine  (cytoplasm)
   Genes: dadX or alr

2. D-Amino acid dehydrogenase, EC 1.4.99.1
   FAD + D-Alanine + H2O → Pyruvate + FADH2 + Ammonium  (cytoplasm)
   Genes: dadA

3. ALATA_L_reverse
   Pyruvate + L-Glutamate → L-Alanine + 2-Oxoglutarate  (cytoplasm)
   Genes: alaA or alaC

4. L-alanine transaminase, EC 2.6.1.2
   2-Oxoglutarate + L-Alanine → Pyruvate + L-Glutamate  (cytoplasm)
   Genes: alaA or alaC

5. ASPTA_reverse
   Oxaloacetate + L-Glutamate → L-Aspartate + 2-Oxoglutarate  (cytoplasm)
   Genes: aspC

6. aspartate transaminase, EC 2.6.1.1
   L-Aspartate + 2-Oxoglutarate → Oxaloacetate + L-Glutamate  (cytoplasm)
   Genes: aspC

7. asparagine synthase (glutamine-hydrolysing), EC 6.3.5.4
   L-Aspartate + H2O + ATP + L-Glutamine → L-Asparagine + Diphosphate + H+ + AMP + L-Glutamate  (cytoplasm)
   Genes: asnB

8. L-asparaginase, EC 3.5.1.1, 3.5.1.38, 3.5.5.4
   L-Asparagine + H2O → L-Aspartate + Ammonium  (cytoplasm)
   Genes: ansA or iaaA

9. asparagine synthetase, EC 6.3.1.1, 6.3.5.4
   L-Aspartate + ATP + Ammonium → L-Asparagine + AMP + H+ + Diphosphate  (cytoplasm)
   Genes: asnA

10. L-aspartase, EC 4.3.1.1
   L-Aspartate → Fumarate + Ammonium  (cytoplasm)
   Genes: aspA

11. ALAR_reverse
   D-Alanine → L-Alanine  (cytoplasm)
   Genes: dadX or alr

Subsystem: Alanine and Aspartate Metabolism